Tryptophan metabolism in Homo sapiens
Subsystem of Homo sapiens (RyanYip-Kat/scCompass), a genome-scale metabolic model of Homo sapiens. It holds 45 reactions and 44 genes.

- 5hoxindact c + H2O + Nicotinamide adenine dinucleotide → 5hoxindoa c + 2 H+ + Nicotinamide adenine dinucleotide - reduced in the mitochondria. 5-Hydroxyindoleacetaldehyde:NAD+ oxidoreductase (mito) (EC 1.2.1.3), encoded by ALDH4A1 or ALDH4A1 or ALDH1B1 or ALDH2.
- 5hxkyn c + H+ → 5hxkynam c + CO2 in the cytosol. 5-Hydroxykynurenamine decarboxy-lyase (EC 4.1.1.28), encoded by DDC.
- 5hxkynam c + O2 → 46dhoxquin c + Hydrogen peroxide + Ammonium in the cytosol. 5-Hydroxykynurenamine:oxygen oxidoreductase(deaminating)(flavin-containing) (EC 1.4.3.4), encoded by MAOA or MAOB.
- 2 Acetyl-CoA → Acetoacetyl-CoA + Coenzyme A in the cytosol. Acetyl-CoA C-acetyltransferase (EC 2.3.1.9), encoded by ACAT2.
- 2 Acetyl-CoA ⇌ Acetoacetyl-CoA + Coenzyme A in the cytosol. Acetyl-CoA C-acetyltransferase (EC 2.3.1.9), encoded by ACAT2.
- 2 Acetyl-CoA ⇌ Acetoacetyl-CoA + Coenzyme A in the mitochondria. Acetyl CoA C acetyltransferase  mitochondrial (EC 2.3.1.9), encoded by (HADHA and HADHB) or ACAT1.
- Acetoacetyl-CoA + H+ + Nicotinamide adenine dinucleotide - reduced ⇌ (S)-3-Hydroxybutanoyl-CoA + Nicotinamide adenine dinucleotide in the mitochondria. 3-Hydroxybutanoyl-CoA:NAD+ oxidoreductase, mitochondria (EC 1.1.1.35), encoded by HADH or HSD17B10 or (HADHA and HADHB).
- (S)-3-Hydroxybutanoyl-CoA ⇌ Crotonoyl-CoA + H2O in the mitochondria. 3-Hydroxybutanoyl-CoA hydro-lyase, mitochondria (EC 4.2.1.150, 4.2.1.17, 4.2.1.55), encoded by (HADHA and HADHB) or AUH or ECHS1.
- H2O + Indole 3 acetaldehyde + Nicotinamide adenine dinucleotide → 2 H+ + Indole 3 acetate + Nicotinamide adenine dinucleotide - reduced in the mitochondria. Aldehyde dehydrogenase  indole 3 acetaldehyde  NAD   mitochondrial (EC 1.2.1.3), encoded by ALDH2 or ALDH1B1 or ALDH4A1 or ALDH4A1.
- Flavin adenine dinucleotide oxidized + Glutaryl-CoA + H+ → Crotonoyl-CoA + CO2 + Flavin adenine dinucleotide reduced in the mitochondria. Glutaryl-CoA dehydrogenase (mitochondria) (EC 1.3.8.6, 1.3.99.7), encoded by GCDH or GCDH.
- Acetoacetyl-CoA + H+ + Nicotinamide adenine dinucleotide - reduced ⇌ (S)-3-Hydroxybutanoyl-CoA + Nicotinamide adenine dinucleotide in the peroxisome/glyoxysome. (S)-3-Hydroxybutanoyl-CoA:NAD oxidoreductase (EC 1.1.1.35), encoded by EHHADH or HSD17B4.
- (S)-3-Hydroxybutanoyl-CoA ⇌ Crotonoyl-CoA + H2O in the peroxisome/glyoxysome. (S)-3-Hydroxybutanoyl-CoA hydro-lyase (EC 4.2.1.150, 4.2.1.17, 4.2.1.55), encoded by ECH1 or EHHADH.
- H+ + L-Tryptophan → CO2 + Trypta c in the cytosol. L-Tryptophan decarboxy-lyase (EC 4.1.1.28), encoded by DDC.
- H2O + O2 + Trypta c → Hydrogen peroxide + Indole 3 acetaldehyde + Ammonium in the cytosol. Tryptamine:oxygen oxidoreductase(deaminating)(flavin-containing) (EC 1.4.3.21, 1.4.3.22, 1.4.3.4), encoded by AOC2 or AOC1 or MAOB or MAOA or AOC2.
- H2O + Indole 3 acetaldehyde + Nicotinamide adenine dinucleotide → 2 H+ + Indole 3 acetate + Nicotinamide adenine dinucleotide - reduced in the cytosol. Aldehyde dehydrogenase (indole-3-acetaldehyde, NAD) (EC 1.2.1.3), encoded by ALDH7A1 or ALDH3A2 or ALDH1A2 or ALDH1A2 or ALDH9A1 or ALDH1A1 or ALDH1A2.
- O2 + Tetrahydrobiopterin + L-Tryptophan → 5htrp c + Thbpt4acam c in the cytosol. L-Tryptophan,tetrahydrobiopterin:oxygen oxidoreductase (5-hydroxylating), encoded by TPH1 or TPH2.
- 5htrp c + H+ → CO2 + Srtn c in the cytosol. 5-Hydroxy-L-tryptophan decarboxy-lyase (EC 4.1.1.28), encoded by DDC.
- H2O + O2 + Srtn c → 5hoxindact c + Hydrogen peroxide + Ammonium in the cytosol. 5-Hydroxytryptamine:oxygen oxidoreductase(deaminating)(flavin-containing) (EC 1.4.3.21, 1.4.3.22, 1.4.3.4), encoded by MAOA or MAOB.
- 5hoxindact c + H2O + O2 → 5hoxindoa c + Hydrogen peroxide + H+ in the cytosol. 5-Hydroxyindoleacetaldehyde:oxygen oxidoreductase (EC 1.2.3.1), encoded by AOX1.
- 5hoxindoa c + S-Adenosyl-L-methionine → 5-Methoxyindoleacetate + S-Adenosyl-L-homocysteine + H+ in the cytosol. S-Adenosyl-L-methionine:N-acetylserotonin O-methyltransferase (EC 2.1.1.4), encoded by ASMT.
- 5hoxindact c + H2O + Nicotinamide adenine dinucleotide → 5hoxindoa c + 2 H+ + Nicotinamide adenine dinucleotide - reduced in the cytosol. 5-Hydroxyindoleacetaldehyde:NAD+ oxidoreductase (EC 1.2.1.3), encoded by ALDH1A2 or ALDH1A2 or ALDH1A2 or ALDH7A1 or ALDH1A1 or ALDH9A1 or ALDH3A2.
- O2 + Srtn c → F5hoxkyn c in the cytosol. 5-Hydroxytryptamine:oxygen 2,3-dioxygenase (indole-decyclizing) (EC 1.13.11.52), encoded by IDO1.
- Acetyl-CoA + Srtn c → Nacsertn c + Coenzyme A + H+ in the cytosol. Acetyl-CoA:aralkylamine N-acetyltransferase (EC 2.3.1.87), encoded by AANAT.
- Nacsertn c + S-Adenosyl-L-methionine → S-Adenosyl-L-homocysteine + H+ + Melatn c in the cytosol. S-Adenosyl-L-homocysteine:N-acetylserotonin O-methyltransferase (EC 2.1.1.4), encoded by ASMT.
- Melatn c + O2 → Fna5moxam c in the cytosol. Melatonin:oxygen 2,3-dioxygenase (indole-decyclizing) (EC 1.13.11.52), encoded by IDO1.
- H+ + Melatn c + Nicotinamide adenine dinucleotide phosphate - reduced + O2 → 6hoxmelatn c + H2O + Nicotinamide adenine dinucleotide phosphate in the cytosol. Melatonin:NADP oxidoreductase, encoded by CYP1B1 or CYP2C19 or CYP1A1 or CYP1A2.
- S-Adenosyl-L-methionine + Srtn c → S-Adenosyl-L-homocysteine + H+ + Nmthsrtn c in the cytosol. S-Adenosyl-L-methionine:amine N-methyltransferase (srtn) (EC 2.1.1.49), encoded by INMT.
- 5htrp c + O2 → 5hoxnfkyn c in the cytosol. 5-Hydroxy-L-tryptophan:oxygen 2,3-dioxygenase (indole-decyclizing) (EC 1.13.11.52), encoded by IDO1.
- O2 + L-Tryptophan → L Formylkynurenine in the cytosol. L Tryptophanoxygen 2 3 oxidoreductase  decyclizing (EC 1.13.11.11, 1.13.11.52), encoded by TDO2.
- L Formylkynurenine + H2O → L Kynurenine + Formate + H+ in the cytosol. N Formyl L kynurenine amidohydrolase (EC 3.5.1.9), no gene assigned.
- L Kynurenine + H2O → L-Alanine + Anthranilate + H+ in the cytosol. Kynureninase (EC 3.7.1.3), encoded by KYNU.
- L Kynurenine + H+ + Nicotinamide adenine dinucleotide phosphate - reduced + O2 → H2O + 3 Hydroxy L kynurenine + Nicotinamide adenine dinucleotide phosphate in the cytosol. Kynurenine 3 monooxygenase (EC 1.14.13.9), encoded by KMO.
- 2-Oxoglutarate + 3 Hydroxy L kynurenine → 42A3HP24DB c + L-Glutamate in the cytosol. 3-Hydroxy-L-kynurenine:2-oxoglutarate aminotransferase (EC 2.6.1.7), encoded by KYAT1 or AADAT or AADAT.
- 3 Hydroxy L kynurenine + H+ → 3hxkynam c + CO2 in the cytosol. 3-Hydroxykynurenamine decarboxy-lyase (EC 4.1.1.-), encoded by DDC.
- 3hxkynam c + O2 → 48dhoxquin c + Hydrogen peroxide + Ammonium in the cytosol. 3-Hydroxykynurenamine:oxygen oxidoreductase(deaminating)(flavin-containing) (EC 1.4.3.4), encoded by MAOA or MAOB.
- H2O + 3 Hydroxy L kynurenine → 3 Hydroxyanthranilate + L-Alanine in the cytosol. 3 Hydroxy L kynurenine hydrolase (EC 3.7.1.3), encoded by KYNU.
- 3 Hydroxyanthranilate + O2 → 2 Amino 3 carboxymuconate semialdehyde + H+ in the cytosol. 3 hydroxyanthranilate 3 4 dioxygenase (EC 1.13.11.6), encoded by HAAO.
- 2 Amino 3 carboxymuconate semialdehyde + H+ → 2-Aminomuconate 6-semialdehyde + CO2 in the cytosol. Picolinic acid decarboxylase (EC 4.1.1.45), encoded by ACMSD.
- 2-Aminomuconate 6-semialdehyde + H2O + Nicotinamide adenine dinucleotide → 2-Aminomuconate + 2 H+ + Nicotinamide adenine dinucleotide - reduced in the cytosol. Aminomuconate-semialdehyde dehydrogenase (EC 1.2.1.32), no gene assigned.
- 2-Aminomuconate + H2O + H+ + Nicotinamide adenine dinucleotide phosphate - reduced → 2 Oxoadipate + Nicotinamide adenine dinucleotide phosphate + Ammonium in the cytosol. 2-aminomuconate reductase (EC 1.5.1.-), no gene assigned.
- 2 Oxoadipate [cytosol] + 2-Oxoglutarate [mitochondria] ⇌ 2 Oxoadipate [mitochondria] + 2-Oxoglutarate [cytosol]. 2-oxoadipate shuttle (cytosol/mitochondria), encoded by SLC25A21.
- L Kynurenine + 2-Oxoglutarate → 4aphdob c + L-Glutamate in the cytosol. L-Kynurenine:2-oxoglutarate aminotransferase (EC 2.6.1.7), encoded by KYAT1 or AADAT or AADAT.
- 4aphdob c → H2O + Kynate c in the cytosol. 4-(2-Aminophenyl)-2,4-dioxobutanoate dehydratase, no gene assigned.
- 2 Amino 3 carboxymuconate semialdehyde → H2O + H+ + Quinolinate in the cytosol. Quinolinate Synthase  Eukaryotic, no gene assigned.
- L Formylkynurenine + H2O → L-Alanine + H+ + Nformanth c in the cytosol. L-Formylkynurenine hydrolase (EC 3.7.1.3), encoded by KYNU.

Genes: SLC25A21, HAAO, KYAT1, AADAT, DDC, MAOA, MAOB, AOX1, ALDH1A2, ALDH7A1, ALDH1A1, ALDH9A1, ALDH3A2, ALDH4A1, ALDH1B1, ALDH2, IDO1, ACAT2, HADHA, HADHB, ACAT1, ASMT, AUH, ECHS1, ECH1, EHHADH, GCDH, HADH, HSD17B10, HSD17B4, KYNU, KMO, CYP1B1, CYP2C19, CYP1A1, CYP1A2, ACMSD, AANAT, INMT, TPH1, TPH2, TDO2, AOC2, AOC1